# Thiamine metabolism - Aeromonas veronii TH0426
KEGG pathway avo00730
Organism: Aeromonas veronii TH0426 (Prokaryotes > Bacteria > other Gammaproteobacteria > Aeromonas)
The steps and any description are KEGG's general ones. This genome's genes are matched to them by orthology.
Class: Metabolism > Metabolism of cofactors and vitamins

Thiamine biosynthesis, prokaryotes, AIR (+ DXP/tyrosine) => TMP/TPP (module M00127, complete in this genome):
(1) Sulfur-carrier protein => Adenylyl-[sulfur-carrier protein]. Sulfur-carrier protein + ATP <=> Adenylyl-[sulfur-carrier protein] + Diphosphate (R07459, EC 2.7.7.73). Catalysed by sulfur carrier protein ThiS adenylyltransferase: AMS64_21150.
(2) Adenylyl-[sulfur-carrier protein] => Thiocarboxy-[sulfur-carrier protein]. [Enzyme]-S-sulfanylcysteine + Adenylyl-[sulfur-carrier protein] + Reduced acceptor <=> AMP + Thiocarboxy-[sulfur-carrier protein] + [Enzyme]-cysteine + Acceptor (R07461, EC 2.8.1.4). Catalysed by tRNA uracil 4-sulfurtransferase: AMS64_15120.
(3) New starting compound: L-Tyrosine => Iminoglycine. L-Tyrosine + S-Adenosyl-L-methionine + Reduced acceptor <=> Iminoglycine + 4-Cresol + 5'-Deoxyadenosine + L-Methionine + Acceptor (R10246, EC 4.1.99.19). Catalysed by 2-iminoacetate synthase: thiH (AMS64_21135).
(4) 1-Deoxy-D-xylulose 5-phosphate + Iminoglycine + Thiocarboxy-[sulfur-carrier protein] => 2-[(2R,5Z)-2-Carboxy-4-methylthiazol-5(2H)-ylidene]ethyl phosphate. 1-Deoxy-D-xylulose 5-phosphate + Iminoglycine + Thiocarboxy-[sulfur-carrier protein] <=> 2-[(2R,5Z)-2-Carboxy-4-methylthiazol-5(2H)-ylidene]ethyl phosphate + Sulfur-carrier protein + 2 H2O (R10247, EC 2.8.1.10). Catalysed by thiazole synthase: AMS64_21140.
(5) 2-[(2R,5Z)-2-Carboxy-4-methylthiazol-5(2H)-ylidene]ethyl phosphate => 2-(2-Carboxy-4-methylthiazol-5-yl)ethyl phosphate. Reaction R09977. No gene is listed for this step.
(6) New starting compound: Aminoimidazole ribotide => 4-Amino-2-methyl-5-(phosphooxymethyl)pyrimidine. Aminoimidazole ribotide + S-Adenosyl-L-methionine <=> 4-Amino-2-methyl-5-(phosphooxymethyl)pyrimidine + 5'-Deoxyadenosine + L-Methionine + Formate + CO (R03472, EC 4.1.99.17). Catalysed by phosphomethylpyrimidine synthase: AMS64_21160.
(7) 4-Amino-2-methyl-5-(phosphooxymethyl)pyrimidine => 4-Amino-5-hydroxymethyl-2-methylpyrimidine diphosphate. ATP + 4-Amino-2-methyl-5-(phosphooxymethyl)pyrimidine <=> ADP + 4-Amino-5-hydroxymethyl-2-methylpyrimidine diphosphate (R04509, EC 2.7.4.7). Catalysed by hydroxymethylpyrimidine kinase / phosphomethylpyrimidine kinase / thiamine-phosphate diphosphorylase: AMS64_21155.
(8) 4-Amino-5-hydroxymethyl-2-methylpyrimidine diphosphate + 2-(2-Carboxy-4-methylthiazol-5-yl)ethyl phosphate => Thiamin monophosphate. 4-Amino-5-hydroxymethyl-2-methylpyrimidine diphosphate + 2-(2-Carboxy-4-methylthiazol-5-yl)ethyl phosphate <=> Thiamin monophosphate + Diphosphate + CO2 (R10712, EC 2.5.1.3). Catalysed by hydroxymethylpyrimidine kinase / phosphomethylpyrimidine kinase / thiamine-phosphate diphosphorylase: AMS64_21155.
(9) Thiamin monophosphate => Thiamin diphosphate. ATP + Thiamin monophosphate <=> ADP + Thiamin diphosphate (R00617, EC 2.7.4.16). Catalysed by thiamine-monophosphate kinase: AMS64_18890.

Thiamine salvage pathway, HMP/HET => TMP (module M00899, partly present):
(1) 5-(2-Hydroxyethyl)-4-methylthiazole => 4-Methyl-5-(2-phosphooxyethyl)thiazole. Reaction R04448. No gene is listed for this step.
(2) New starting compound: 4-Amino-5-hydroxymethyl-2-methylpyrimidine => 4-Amino-2-methyl-5-(phosphooxymethyl)pyrimidine. ATP + 4-Amino-5-hydroxymethyl-2-methylpyrimidine <=> ADP + 4-Amino-2-methyl-5-(phosphooxymethyl)pyrimidine (R03471, EC 2.7.1.49). Catalysed by hydroxymethylpyrimidine kinase / phosphomethylpyrimidine kinase / thiamine-phosphate diphosphorylase: AMS64_21155.
(3) 4-Amino-2-methyl-5-(phosphooxymethyl)pyrimidine => 4-Amino-5-hydroxymethyl-2-methylpyrimidine diphosphate. Reaction R04509 (AMS64_21155), as in step 7 of module M00127.
(4) 4-Amino-5-hydroxymethyl-2-methylpyrimidine diphosphate + 4-Methyl-5-(2-phosphooxyethyl)thiazole => Thiamin monophosphate. 4-Amino-5-hydroxymethyl-2-methylpyrimidine diphosphate + 4-Methyl-5-(2-phosphooxyethyl)thiazole <=> Diphosphate + Thiamin monophosphate (R03223, EC 2.5.1.3). Catalysed by hydroxymethylpyrimidine kinase / phosphomethylpyrimidine kinase / thiamine-phosphate diphosphorylase: AMS64_21155.

Further reactions:
Thiamin monophosphate => Thiamine. Thiamin monophosphate + H2O <=> Thiamine + Orthophosphate (R02135, EC 3.1.3.1, 3.1.3.100). Catalysed by alkaline phosphatase: AMS64_15315, AMS64_15320; ribosome biogenesis GTPase / thiamine phosphate phosphatase: AMS64_19250.
Thiamin diphosphate => Thiamin monophosphate. Thiamin diphosphate + H2O <=> Thiamin monophosphate + Orthophosphate (R00615, EC 3.6.1.-). Catalysed by ribosome biogenesis GTPase / thiamine phosphate phosphatase: AMS64_19250.
Thiamin diphosphate => Thiamin triphosphate. Thiamin diphosphate + ADP <=> Thiamin triphosphate + AMP (R11319, EC 2.7.4.3). Catalysed by adenylate kinase: AMS64_11105.
Thiamine => Thiamin monophosphate. ATP + Thiamine <=> ADP + Thiamin monophosphate (R02134, EC 2.7.1.89). Catalysed by thiamine kinase: AMS64_15250.
D-Glyceraldehyde 3-phosphate + Pyruvate => 1-Deoxy-D-xylulose 5-phosphate. Pyruvate + D-Glyceraldehyde 3-phosphate <=> 1-Deoxy-D-xylulose 5-phosphate + CO2 (R05636, EC 2.2.1.7). Catalysed by 1-deoxy-D-xylulose-5-phosphate synthase: AMS64_18860.
[Enzyme]-cysteine + L-Cysteine => [Enzyme]-S-sulfanylcysteine. [Enzyme]-cysteine + L-Cysteine <=> [Enzyme]-S-sulfanylcysteine + L-Alanine (R07460, EC 2.8.1.7). Catalysed by cysteine desulfurase: AMS64_11655.

Compounds on the reference map, across all species:
NAD+; Pyridoxal phosphate; Pyruvate; Glycine; Thiamin diphosphate; L-Tyrosine; L-Cysteine; D-Glyceraldehyde 3-phosphate; Thiamine; Thiamin monophosphate; 4-Amino-5-hydroxymethyl-2-methylpyrimidine; Thiamine acetic acid; Thiamin triphosphate; Aminoimidazole ribotide; 5-(2-Hydroxyethyl)-4-methylthiazole; 4-Methyl-5-(2-phosphooxyethyl)thiazole; 4-Amino-2-methyl-5-(phosphooxymethyl)pyrimidine; 4-Amino-5-hydroxymethyl-2-methylpyrimidine diphosphate; Thiamine aldehyde; 1-Deoxy-D-xylulose 5-phosphate; Iminoglycine; Sulfur-carrier protein; [Enzyme]-cysteine; [Enzyme]-S-sulfanylcysteine; Adenylyl-[sulfur-carrier protein]; Thiocarboxy-[sulfur-carrier protein]; N-Formyl-4-amino-5-aminomethyl-2-methylpyrimidine; 2-[(2R,5Z)-2-Carboxy-4-methylthiazol-5(2H)-ylidene]ethyl phosphate; 2-(2-Carboxy-4-methylthiazol-5-yl)ethyl phosphate; 4-Amino-5-aminomethyl-2-methylpyrimidine; ADP-5-ethyl-4-methylthiazole-2-carboxylate

Modules complete in this genome:
Thiamine biosynthesis, prokaryotes, AIR (+ DXP/tyrosine) => TMP/TPP (M00127)

Related pathways:
Glycolysis / Gluconeogenesis; Purine metabolism; Glycine, serine and threonine metabolism; Cysteine and methionine metabolism; Phenylalanine, tyrosine and tryptophan biosynthesis; Vitamin B6 metabolism
